# Phenylalanine, tyrosine and tryptophan biosynthesis - Arthrobacter sp. YN
KEGG pathway arn00400
Organism: Arthrobacter sp. YN (Prokaryotes > Bacteria > Actinomycetota > Arthrobacter)
The steps and any description are KEGG's general ones. This genome's genes are matched to them by orthology.
Only part of this genome's gene assignments is listed here.
Class: Metabolism > Amino acid metabolism

[Shikimate pathway, phosphoenolpyruvate + erythrose-4P => chorismate (module M00022, complete in this genome)]
1) Phosphoenolpyruvate + D-Erythrose 4-phosphate => 2-Dehydro-3-deoxy-D-arabino-heptonate 7-phosphate. Phosphoenolpyruvate + D-Erythrose 4-phosphate + H2O <=> 2-Dehydro-3-deoxy-D-arabino-heptonate 7-phosphate + Orthophosphate (R01826, EC 2.5.1.54). Catalysed by 3-deoxy-7-phosphoheptulonate synthase: CGK93_08745, CGK93_18510.
2) 2-Dehydro-3-deoxy-D-arabino-heptonate 7-phosphate => 3-Dehydroquinate. 2-Dehydro-3-deoxy-D-arabino-heptonate 7-phosphate <=> 3-Dehydroquinate + Orthophosphate (R03083, EC 4.2.3.4). Catalysed by 3-dehydroquinate synthase: CGK93_13210.
3) 3-Dehydroquinate <=> 3-Dehydroshikimate. 3-Dehydroquinate <=> 3-Dehydroshikimate + H2O (R03084, EC 4.2.1.10). Catalysed by 3-dehydroquinate dehydratase II: aroQ (CGK93_18900).
4) 3-Dehydroshikimate <=> Shikimate. Shikimate + NADP+ <=> 3-Dehydroshikimate + NADPH + H+ (R02413, EC 1.1.1.25). Catalysed by shikimate dehydrogenase: CGK93_16460.
5) Shikimate => Shikimate 3-phosphate. ATP + Shikimate <=> ADP + Shikimate 3-phosphate (R02412, EC 2.7.1.71). Catalysed by shikimate kinase: CGK93_13215.
6) Shikimate 3-phosphate <=> 5-O-(1-Carboxyvinyl)-3-phosphoshikimate. Phosphoenolpyruvate + Shikimate 3-phosphate <=> Orthophosphate + 5-O-(1-Carboxyvinyl)-3-phosphoshikimate (R03460, EC 2.5.1.19). Catalysed by 3-phosphoshikimate 1-carboxyvinyltransferase: aroA (CGK93_15330).
7) 5-O-(1-Carboxyvinyl)-3-phosphoshikimate => Chorismate. 5-O-(1-Carboxyvinyl)-3-phosphoshikimate <=> Chorismate + Orthophosphate (R01714, EC 4.2.3.5). Catalysed by chorismate synthase: CGK93_13220.

[Tryptophan biosynthesis, chorismate => tryptophan (module M00023, partly present)]
1) Chorismate => Anthranilate. Chorismate + Ammonia <=> Anthranilate + Pyruvate + H2O (R00985, EC 4.1.3.27). Catalysed by anthranilate synthase component I: CGK93_09630. Alternatively: Chorismate + L-Glutamine <=> Anthranilate + Pyruvate + L-Glutamate (R00986, EC 4.1.3.27). Catalysed by anthranilate synthase component I: CGK93_09630.
2) Anthranilate <=> N-(5-Phospho-D-ribosyl)anthranilate. N-(5-Phospho-D-ribosyl)anthranilate + Diphosphate <=> Anthranilate + 5-Phospho-alpha-D-ribose 1-diphosphate (R01073, EC 2.4.2.18). Catalysed by anthranilate phosphoribosyltransferase: trpD (CGK93_12890).
3) N-(5-Phospho-D-ribosyl)anthranilate <=> 1-(2-Carboxyphenylamino)-1-deoxy-D-ribulose 5-phosphate (R03509, EC 5.3.1.24). Catalysed by phosphoribosylanthranilate isomerase: CGK93_19910; phosphoribosyl isomerase A: CGK93_08285.
4) 1-(2-Carboxyphenylamino)-1-deoxy-D-ribulose 5-phosphate <=> Indoleglycerol phosphate. 1-(2-Carboxyphenylamino)-1-deoxy-D-ribulose 5-phosphate <=> Indoleglycerol phosphate + CO2 + H2O (R03508, EC 4.1.1.48). Catalysed by indole-3-glycerol phosphate synthase: CGK93_09645.
5) Indoleglycerol phosphate <=> L-Tryptophan. L-Serine + Indoleglycerol phosphate <=> L-Tryptophan + D-Glyceraldehyde 3-phosphate + H2O (R02722, EC 4.2.1.20). Catalysed by tryptophan synthase alpha chain: CGK93_09655; tryptophan synthase beta chain: trpB (CGK93_09650).

[Phenylalanine biosynthesis, chorismate => phenylpyruvate => phenylalanine (module M00024, partly present)]
1) Chorismate <=> Prephenate (R01715, EC 5.4.99.5). Catalysed by chorismate mutase: CGK93_15645.
2) Prephenate => Phenylpyruvate. Prephenate <=> Phenylpyruvate + H2O + CO2 (R01373, EC 4.2.1.51). Catalysed by prephenate dehydratase: CGK93_00690, CGK93_20355.
3) Phenylpyruvate <=> L-Phenylalanine. L-Phenylalanine + 2-Oxoglutarate <=> Phenylpyruvate + L-Glutamate (R00694, EC 2.6.1.1, 2.6.1.9). Catalysed by aspartate aminotransferase: CGK93_16930; histidinol-phosphate aminotransferase: CGK93_08270, CGK93_21685.

[Tyrosine biosynthesis, chorismate => HPP => tyrosine (module M00025, partly present)]
1) Chorismate <=> Prephenate. Reaction R01715 (CGK93_15645), as in step 1 of module M00024.
2) Prephenate <=> 3-(4-Hydroxyphenyl)pyruvate. Prephenate + NAD+ <=> 3-(4-Hydroxyphenyl)pyruvate + CO2 + NADH + H+ (R01728, EC 1.3.1.12). Catalysed by prephenate dehydrogenase: CGK93_08640.
3) 3-(4-Hydroxyphenyl)pyruvate <=> L-Tyrosine. L-Tyrosine + 2-Oxoglutarate <=> 3-(4-Hydroxyphenyl)pyruvate + L-Glutamate (R00734, EC 2.6.1.1, 2.6.1.9). Catalysed by aspartate aminotransferase: CGK93_16930; histidinol-phosphate aminotransferase: CGK93_08270, CGK93_21685.

[Further reactions]
  L-Arogenate => L-Phenylalanine. L-Arogenate <=> L-Phenylalanine + H2O + CO2 (R00691, EC 4.2.1.51). Catalysed by prephenate dehydratase: CGK93_00690, CGK93_20355.
  3-Dehydroshikimate => 3,4-Dihydroxybenzoate. 3-Dehydroshikimate <=> 3,4-Dihydroxybenzoate + H2O (R01627, EC 4.2.1.118). Catalysed by 3-dehydroshikimate dehydratase: CGK93_22690.
  Shikimate <=> 3-Dehydroshikimate. Shikimate + NAD+ <=> 3-Dehydroshikimate + NADH + H+ (R06847, EC 1.1.1.24). Catalysed by quinate/shikimate dehydrogenase (NAD+): CGK93_22695.
  Indoleglycerol phosphate <=> Indole. Indoleglycerol phosphate <=> Indole + D-Glyceraldehyde 3-phosphate (R02340, EC 4.2.1.20). Catalysed by tryptophan synthase alpha chain: CGK93_09655; tryptophan synthase beta chain: trpB.
  Indole => L-Tryptophan. L-Serine + Indole <=> L-Tryptophan + H2O (R00674, EC 4.2.1.20). Catalysed by tryptophan synthase alpha chain: CGK93_09655; tryptophan synthase beta chain: trpB.
  Quinate <=> 3-Dehydroquinate. Quinate + NAD+ <=> 3-Dehydroquinate + NADH + H+ (R01872, EC 1.1.1.24). Catalysed by quinate/shikimate dehydrogenase (NAD+): CGK93_22695.

[Modules complete in this genome]
  Shikimate pathway, phosphoenolpyruvate + erythrose-4P => chorismate (M00022)
